Metabolic pathways - Citrobacter sp. FDAARGOS_156 (part 5 of 10)
KEGG pathway cif01100
Organism: Citrobacter sp. FDAARGOS_156 (Prokaryotes > Bacteria > Enterobacteria > Citrobacter)
The steps and any description are KEGG's general ones. This genome's genes are matched to them by orthology.

## Glycine cleavage system (module M00621, complete in this genome)
1. Glycine + Lipoylprotein <=> [Protein]-S8-aminomethyldihydrolipoyllysine + CO2 (R03425, EC 1.4.4.2). Catalysed by glycine cleavage system P protein (glycine dehydrogenase): AL515_19055.
2. [Protein]-S8-aminomethyldihydrolipoyllysine + Tetrahydrofolate <=> Dihydrolipoylprotein + 5,10-Methylenetetrahydrofolate + Ammonia (R04125, EC 2.1.2.10). Catalysed by glycine cleavage system T protein (aminomethyltransferase): gcvT (AL515_19065).
3. Dihydrolipoylprotein <=> Lipoylprotein. Dihydrolipoylprotein + NAD+ <=> Lipoylprotein + NADH + H+ (R03815, EC 1.8.1.4). Catalysed by dihydrolipoyl dehydrogenase: lpdA.
4. From the substrate of step 2: Glycine + Tetrahydrofolate <=> Ammonia + 5,10-Methylenetetrahydrofolate. Glycine + Tetrahydrofolate + NAD+ <=> 5,10-Methylenetetrahydrofolate + Ammonia + CO2 + NADH + H+ (R01221, EC 1.4.1.27). Catalysed by glycine cleavage system P protein (glycine dehydrogenase): AL515_19055; dihydrolipoyl dehydrogenase: lpdA; glycine cleavage system T protein (aminomethyltransferase): gcvT; glycine cleavage system H protein: gcvH (AL515_19060).

## Galactose degradation, Leloir pathway, galactose => alpha-D-glucose-1P (module M00632, complete in this genome)
1. D-Galactose <=> alpha-D-Galactose (R10619, EC 5.1.3.3). Catalysed by aldose 1-epimerase: AL515_02020, galM (AL515_08390).
2. alpha-D-Galactose <=> alpha-D-Galactose 1-phosphate. ATP + alpha-D-Galactose <=> ADP + alpha-D-Galactose 1-phosphate (R01092, EC 2.7.1.6). Catalysed by galactokinase: AL515_08395.
3. alpha-D-Galactose 1-phosphate + UDP-glucose <=> UDP-alpha-D-galactose + D-Glucose 1-phosphate. UDP-glucose + alpha-D-Galactose 1-phosphate <=> D-Glucose 1-phosphate + UDP-alpha-D-galactose (R00955, EC 2.7.7.12). Catalysed by UDPglucose--hexose-1-phosphate uridylyltransferase: AL515_08400.
4. UDP-alpha-D-galactose <=> UDP-glucose. UDP-glucose <=> UDP-alpha-D-galactose (R00291, EC 5.1.3.2). Catalysed by UDP-glucose 4-epimerase: galE (AL515_08405), galE (AL515_17805).

## Leucine biosynthesis, 2-oxoisovalerate => 2-oxoisocaproate (module M00432, complete in this genome)
1. 3-Methyl-2-oxobutanoic acid + Acetyl-CoA <=> alpha-Isopropylmalate. alpha-Isopropylmalate + CoA <=> Acetyl-CoA + 3-Methyl-2-oxobutanoic acid + H2O (R01213, EC 2.3.3.13). Catalysed by 2-isopropylmalate synthase: AL515_05180.
2. alpha-Isopropylmalate => (2R,3S)-3-Isopropylmalate. alpha-Isopropylmalate <=> 2-Isopropylmaleate + H2O (R03968, EC 4.2.1.33). Catalysed by 3-isopropylmalate/(R)-2-methylmalate dehydratase large subunit: leuC (AL515_05170), leuC (AL515_20215); 3-isopropylmalate/(R)-2-methylmalate dehydratase small subunit: leuD (AL515_05165), leuD (AL515_20210). Then: (2R,3S)-3-Isopropylmalate <=> 2-Isopropylmaleate + H2O (R04001, EC 4.2.1.33). Catalysed by 3-isopropylmalate/(R)-2-methylmalate dehydratase large subunit: leuC; 3-isopropylmalate/(R)-2-methylmalate dehydratase small subunit: leuD.
3. (2R,3S)-3-Isopropylmalate <=> 4-Methyl-2-oxopentanoate. (2R,3S)-3-Isopropylmalate + NAD+ <=> (2S)-2-Isopropyl-3-oxosuccinate + NADH + H+ (R04426, EC 1.1.1.85). Catalysed by 3-isopropylmalate dehydrogenase: leuB (AL515_05175). Then: 4-Methyl-2-oxopentanoate + CO2 <=> (2S)-2-Isopropyl-3-oxosuccinate (R01652). Non-enzymatic.

## Fatty acid biosynthesis, initiation (module M00082, complete in this genome)
1. Acetyl-CoA <=> Malonyl-CoA. ATP + Acetyl-CoA + HCO3- <=> ADP + Orthophosphate + Malonyl-CoA (R00742, EC 6.4.1.2). Catalysed by acetyl-CoA carboxylase, biotin carboxylase subunit: accC (AL515_21100); acetyl-CoA carboxylase carboxyl transferase subunit alpha: AL515_05670; acetyl-CoA carboxylase carboxyl transferase subunit beta: AL515_16025; acetyl-CoA carboxylase biotin carboxyl carrier protein: AL515_21095.
2. Malonyl-CoA <=> Malonyl-[acyl-carrier protein]. Malonyl-CoA + Acyl-carrier protein <=> CoA + Malonyl-[acyl-carrier protein] (R01626, EC 2.3.1.39). Catalysed by [acyl-carrier-protein] S-malonyltransferase: fabD (AL515_14675).
3. From the substrate of step 1: Acetyl-CoA <=> Acetyl-[acyl-carrier protein]. Reaction R01624. No gene is listed for this step.
4. Acetyl-[acyl-carrier protein] + Malonyl-[acyl-carrier protein] <=> Acetoacetyl-[acp]. Reaction R04355 (AL515_16080, AL515_22080, AL515_14660, AL515_22095), as in step 1 of module M00083.
- Alternative to steps 3-4: Acetyl-CoA + Malonyl-[acyl-carrier protein] <=> Acetoacetyl-[acp]. Acetyl-CoA + Malonyl-[acyl-carrier protein] <=> Acetoacetyl-[acp] + CoA + CO2 (R10707, EC 2.3.1.180). Catalysed by 3-oxoacyl-[acyl-carrier-protein] synthase III: AL515_14680.

## Pyruvate oxidation, pyruvate => acetyl-CoA (module M00307, complete in this genome)
1. Pyruvate + Thiamin diphosphate => 2-(alpha-Hydroxyethyl)thiamine diphosphate. Pyruvate + Thiamin diphosphate <=> 2-(alpha-Hydroxyethyl)thiamine diphosphate + CO2 (R00014, EC 1.2.4.1, 2.2.1.6). Catalysed by pyruvate dehydrogenase E1 component: aceE (AL515_05370); acetolactate synthase I/II/III large subunit: AL515_01150, AL515_01525, AL515_05190; acetolactate synthase I/III small subunit: ilvN, AL515_05195; acetolactate synthase II small subunit: AL515_01530.
2. 2-(alpha-Hydroxyethyl)thiamine diphosphate + Enzyme N6-(lipoyl)lysine <=> [Dihydrolipoyllysine-residue acetyltransferase] S-acetyldihydrolipoyllysine + Thiamin diphosphate (R03270, EC 1.2.4.1). Catalysed by pyruvate dehydrogenase E1 component: aceE.
3. [Dihydrolipoyllysine-residue acetyltransferase] S-acetyldihydrolipoyllysine => Acetyl-CoA + Enzyme N6-(dihydrolipoyl)lysine. Acetyl-CoA + Enzyme N6-(dihydrolipoyl)lysine <=> CoA + [Dihydrolipoyllysine-residue acetyltransferase] S-acetyldihydrolipoyllysine (R02569, EC 2.3.1.12). Catalysed by pyruvate dehydrogenase E2 component (dihydrolipoyllysine-residue acetyltransferase): aceF (AL515_05375).
- Alternative to steps 1-3: Pyruvate <=> Acetyl-CoA. Pyruvate + CoA + NAD+ <=> Acetyl-CoA + CO2 + NADH + H+ (R00209, EC 1.2.1.104). Catalysed by pyruvate dehydrogenase E1 component: aceE; dihydrolipoyl dehydrogenase: lpdA; pyruvate dehydrogenase E2 component (dihydrolipoyllysine-residue acetyltransferase): aceF. Alternatively: 2 Reduced ferredoxin + Acetyl-CoA + CO2 + 2 H+ <=> 2 Oxidized ferredoxin + Pyruvate + CoA (R01196, EC 1.2.7.1). Catalysed by pyruvate-ferredoxin/flavodoxin oxidoreductase: nifJ (AL515_12760). Alternatively: Pyruvate + CoA + Oxidized flavodoxin <=> Acetyl-CoA + CO2 + Reduced flavodoxin (R10866, EC 1.2.8.1). Catalysed by pyruvate-ferredoxin/flavodoxin oxidoreductase: nifJ.
4. Enzyme N6-(dihydrolipoyl)lysine <=> Enzyme N6-(lipoyl)lysine. Reaction R07618 (lpdA), as in step 6 of module M00009.

## Glycogen biosynthesis, glucose-1P => glycogen/starch (module M00854, complete in this genome)
1. D-Glucose 1-phosphate <=> UDP-glucose. UTP + D-Glucose 1-phosphate <=> Diphosphate + UDP-glucose (R00289, EC 2.7.7.9). Catalysed by UTP--glucose-1-phosphate uridylyltransferase: AL515_09770, galU (AL515_13305).
2. UDP-glucose <=> Amylose. Reaction R00292. No gene is listed for this step.
3. From the substrate of step 1: D-Glucose 1-phosphate <=> ADP-glucose. ATP + D-Glucose 1-phosphate <=> Diphosphate + ADP-glucose (R00948, EC 2.7.7.27). Catalysed by glucose-1-phosphate adenylyltransferase: glgC (AL515_21800).
4. ADP-glucose <=> Amylose. ADP-glucose + Amylose <=> ADP + Amylose (R02421, EC 2.4.1.21). Catalysed by starch synthase: AL515_21795.
5. Amylose <=> Starch (R02110, EC 2.4.1.18). Catalysed by 1,4-alpha-glucan branching enzyme: AL515_21810.

## Lipoic acid biosynthesis, plants and bacteria, octanoyl-ACP => dihydrolipoyl-E2/H (module M00881, complete in this genome)
1. Octanoyl-[acp] <=> [Lipoyl-carrier protein E2]-N6-octanoyl-L-lysine. Octanoyl-[acp] + Lipoyl-carrier protein E2 <=> [Lipoyl-carrier protein E2]-N6-octanoyl-L-lysine + Acyl-carrier protein (R12427, EC 2.3.1.181). Catalysed by lipoyl(octanoyl) transferase: AL515_07800.
2. [Lipoyl-carrier protein E2]-N6-octanoyl-L-lysine <=> Enzyme N6-(dihydrolipoyl)lysine. [Lipoyl-carrier protein E2]-N6-octanoyl-L-lysine + [Fe-S] cluster scaffold protein carrying a [4Fe-4S]2+ cluster + 2 S-Adenosyl-L-methionine + 2 Reduced [2Fe-2S] ferredoxin + 8 H+ <=> Enzyme N6-(dihydrolipoyl)lysine + [Fe-S] cluster scaffold protein + 2 Hydrogen sulfide + 4 Fe2+ + 2 L-Methionine + 2 5'-Deoxyadenosine + 2 Oxidized [2Fe-2S] ferredoxin (R12423, EC 2.8.1.8). Catalysed by lipoyl synthase: lipA (AL515_07795).
3. From the substrate of step 1: Octanoyl-[acp] <=> [Glycine cleavage system H]-N6-octanoyl-L-lysine. Octanoyl-[acp] + Glycine cleavage system H <=> [Glycine cleavage system H]-N6-octanoyl-L-lysine + Acyl-carrier protein (R12428, EC 2.3.1.181). Catalysed by lipoyl(octanoyl) transferase: AL515_07800.
4. [Glycine cleavage system H]-N6-octanoyl-L-lysine <=> Dihydrolipoylprotein. [Glycine cleavage system H]-N6-octanoyl-L-lysine + [Fe-S] cluster scaffold protein carrying a [4Fe-4S]2+ cluster + 2 S-Adenosyl-L-methionine + 2 Reduced [2Fe-2S] ferredoxin + 8 H+ <=> Dihydrolipoylprotein + [Fe-S] cluster scaffold protein + 2 Hydrogen sulfide + 4 Fe2+ + 2 L-Methionine + 2 5'-Deoxyadenosine + 2 Oxidized [2Fe-2S] ferredoxin (R12424, EC 2.8.1.8). Catalysed by lipoyl synthase: lipA.

## Thiamine salvage pathway, HMP/HET => TMP (module M00899, complete in this genome)
1. 5-(2-Hydroxyethyl)-4-methylthiazole <=> 4-Methyl-5-(2-phosphooxyethyl)thiazole. ATP + 5-(2-Hydroxyethyl)-4-methylthiazole <=> ADP + 4-Methyl-5-(2-phosphooxyethyl)thiazole (R04448, EC 2.7.1.50). Catalysed by hydroxyethylthiazole kinase: AL515_15010.
2. New starting compound: 4-Amino-5-hydroxymethyl-2-methylpyrimidine <=> 4-Amino-2-methyl-5-(phosphooxymethyl)pyrimidine. ATP + 4-Amino-5-hydroxymethyl-2-methylpyrimidine <=> ADP + 4-Amino-2-methyl-5-(phosphooxymethyl)pyrimidine (R03471, EC 2.7.1.49). Catalysed by hydroxymethylpyrimidine/phosphomethylpyrimidine kinase: thiD.
3. 4-Amino-2-methyl-5-(phosphooxymethyl)pyrimidine <=> 4-Amino-5-hydroxymethyl-2-methylpyrimidine diphosphate. Reaction R04509 (thiD), as in step 7 of module M00127.
4. 4-Amino-5-hydroxymethyl-2-methylpyrimidine diphosphate + 4-Methyl-5-(2-phosphooxyethyl)thiazole <=> Thiamin monophosphate. 4-Amino-5-hydroxymethyl-2-methylpyrimidine diphosphate + 4-Methyl-5-(2-phosphooxyethyl)thiazole <=> Diphosphate + Thiamin monophosphate (R03223, EC 2.5.1.3). Catalysed by thiamine-phosphate pyrophosphorylase: AL515_02615.

## dTDP-D-Fuc4NAc biosynthesis, Glc-1P => dTDP-D-Fuc4NAc (module M01025, complete in this genome)
1. D-Glucose 1-phosphate <=> dTDP-glucose. dTTP + D-Glucose 1-phosphate <=> Diphosphate + dTDP-glucose (R02328, EC 2.7.7.24). Catalysed by glucose-1-phosphate thymidylyltransferase: rfbA (AL515_01615).
2. dTDP-glucose <=> dTDP-4-oxo-6-deoxy-D-glucose. dTDP-glucose <=> dTDP-4-oxo-6-deoxy-D-glucose + H2O (R06513, EC 4.2.1.46). Catalysed by dTDP-glucose 4,6-dehydratase: AL515_01610.
3. dTDP-4-oxo-6-deoxy-D-glucose <=> dTDP-4-amino-4,6-dideoxy-D-galactose. dTDP-4-amino-4,6-dideoxy-D-galactose + 2-Oxoglutarate <=> dTDP-4-oxo-6-deoxy-D-glucose + L-Glutamate (R04438, EC 2.6.1.59). Catalysed by dTDP-4-amino-4,6-dideoxygalactose transaminase: AL515_01625.
4. dTDP-4-amino-4,6-dideoxy-D-galactose <=> dTDP-4-acetamido-4,6-dideoxy-alpha-D-galactose. Acetyl-CoA + dTDP-4-amino-4,6-dideoxy-D-galactose <=> CoA + dTDP-4-acetamido-4,6-dideoxy-alpha-D-galactose (R10142, EC 2.3.1.210). Catalysed by dTDP-4-amino-4,6-dideoxy-D-galactose acyltransferase: AL515_01620.

## Serine biosynthesis, glycerate-3P => serine (module M00020, complete in this genome)
1. 3-Phospho-D-glycerate <=> 3-Phosphonooxypyruvate. 3-Phospho-D-glycerate + NAD+ <=> 3-Phosphonooxypyruvate + NADH + H+ (R01513, EC 1.1.1.95). Catalysed by D-3-phosphoglycerate dehydrogenase / 2-oxoglutarate reductase: AL515_12020, AL515_19105.
2. 3-Phosphonooxypyruvate <=> O-Phospho-L-serine. O-Phospho-L-serine + 2-Oxoglutarate <=> 3-Phosphonooxypyruvate + L-Glutamate (R04173, EC 2.6.1.52). Catalysed by phosphoserine aminotransferase: AL515_09035.
3. O-Phospho-L-serine <=> L-Serine. O-Phospho-L-serine + H2O <=> L-Serine + Orthophosphate (R00582, EC 3.1.3.3). Catalysed by phosphoserine phosphatase: serB (AL515_04745).

## Phenylalanine biosynthesis, chorismate => phenylpyruvate => phenylalanine (module M00024, complete in this genome)
1. Chorismate <=> Prephenate (R01715, EC 5.4.99.5). Catalysed by chorismate mutase / prephenate dehydratase: AL515_17475; chorismate mutase / prephenate dehydrogenase: tyrA (AL515_17480).
2. Prephenate <=> Phenylpyruvate. Prephenate <=> Phenylpyruvate + H2O + CO2 (R01373, EC 4.2.1.51). Catalysed by chorismate mutase / prephenate dehydratase: AL515_17475.
3. Phenylpyruvate <=> L-Phenylalanine. L-Phenylalanine + 2-Oxoglutarate <=> Phenylpyruvate + L-Glutamate (R00694, EC 2.6.1.1, 2.6.1.57, 2.6.1.9). Catalysed by aspartate aminotransferase: AL515_09140; histidinol-phosphate aminotransferase: AL515_09880; aromatic-amino-acid transaminase: AL515_02995.

## Tyrosine biosynthesis, chorismate => HPP => tyrosine (module M00025, complete in this genome)
1. Chorismate <=> Prephenate. Reaction R01715 (AL515_17475, tyrA), as in step 1 of module M00024.
2. Prephenate <=> 3-(4-Hydroxyphenyl)pyruvate. Prephenate + NAD+ <=> 3-(4-Hydroxyphenyl)pyruvate + CO2 + NADH + H+ (R01728, EC 1.3.1.12). Catalysed by chorismate mutase / prephenate dehydrogenase: tyrA.
3. 3-(4-Hydroxyphenyl)pyruvate <=> L-Tyrosine. L-Tyrosine + 2-Oxoglutarate <=> 3-(4-Hydroxyphenyl)pyruvate + L-Glutamate (R00734, EC 2.6.1.1, 2.6.1.57, 2.6.1.9). Catalysed by aspartate aminotransferase: AL515_09140; histidinol-phosphate aminotransferase: AL515_09880; aromatic-amino-acid transaminase: AL515_02995.

## Proline biosynthesis, glutamate => proline (module M00015, complete in this genome)
1. L-Glutamate <=> L-Glutamyl 5-phosphate. ATP + L-Glutamate <=> ADP + L-Glutamyl 5-phosphate (R00239, EC 2.7.2.11). Catalysed by glutamate 5-kinase: AL515_06135.
2. L-Glutamyl 5-phosphate <=> L-Glutamate 5-semialdehyde. L-Glutamate 5-semialdehyde + Orthophosphate + NADP+ <=> L-Glutamyl 5-phosphate + NADPH + H+ (R03313, EC 1.2.1.41). Catalysed by glutamate-5-semialdehyde dehydrogenase: proA (AL515_06140).
3. L-Glutamate 5-semialdehyde <=> (S)-1-Pyrroline-5-carboxylate. L-Glutamate 5-semialdehyde <=> (S)-1-Pyrroline-5-carboxylate + H2O (R03314). Non-enzymatic.
4. (S)-1-Pyrroline-5-carboxylate <=> L-Proline. L-Proline + NADP+ <=> (S)-1-Pyrroline-5-carboxylate + NADPH + H+ (R01251, EC 1.5.1.2). Catalysed by pyrroline-5-carboxylate reductase: AL515_06605.

## Phosphatidylethanolamine (PE) biosynthesis, PA => PS => PE (module M00093, complete in this genome)
1. Phosphatidate <=> CDP-diacylglycerol. CTP + Phosphatidate <=> Diphosphate + CDP-diacylglycerol (R01799, EC 2.7.7.41). Catalysed by phosphatidate cytidylyltransferase: AL515_05620.
2. CDP-diacylglycerol <=> Phosphatidylserine. CDP-diacylglycerol + L-Serine <=> CMP + Phosphatidylserine (R01800, EC 2.7.8.8). Catalysed by CDP-diacylglycerol---serine O-phosphatidyltransferase: AL515_17415.
3. Phosphatidylserine <=> Phosphatidylethanolamine. Phosphatidylserine <=> Phosphatidylethanolamine + CO2 (R02055, EC 4.1.1.65). Catalysed by phosphatidylserine decarboxylase: psd (AL515_03690).

## Arginine biosynthesis, ornithine => arginine (module M00844, complete in this genome)
1. Carbamoyl phosphate + L-Ornithine <=> L-Citrulline. Carbamoyl phosphate + L-Ornithine <=> Orthophosphate + L-Citrulline (R01398, EC 2.1.3.3). Catalysed by ornithine carbamoyltransferase: argF (AL515_04180), argF (AL515_04200).
2. L-Citrulline + L-Aspartate <=> N-(L-Arginino)succinate. ATP + L-Citrulline + L-Aspartate <=> AMP + Diphosphate + N-(L-Arginino)succinate (R01954, EC 6.3.4.5). Catalysed by argininosuccinate synthase: AL515_20685.
3. N-(L-Arginino)succinate <=> L-Arginine + Fumarate. N-(L-Arginino)succinate <=> Fumarate + L-Arginine (R01086, EC 4.3.2.1). Catalysed by argininosuccinate lyase: AL515_02430.

## Sulfoquinovose degradation, sulfoglycolytic Embden-Meyerhof pathway, beta-sulfoquinovose => (S)-DHPS (module M01049, complete in this genome)
1. 6-Sulfo-beta-D-quinovose <=> 6-Deoxy-6-sulfo-D-fructose (R10765, EC 5.3.1.31). Catalysed by sulfoquinovose isomerase: AL515_02025.
2. 6-Deoxy-6-sulfo-D-fructose <=> 6-Deoxy-6-sulfo-D-fructose 1-phosphate. ATP + 6-Deoxy-6-sulfo-D-fructose <=> ADP + 6-Deoxy-6-sulfo-D-fructose 1-phosphate (R10970, EC 2.7.1.184). Catalysed by sulfofructose kinase: AL515_02040.
3. 6-Deoxy-6-sulfo-D-fructose 1-phosphate <=> (2S)-3-Sulfolactaldehyde. 6-Deoxy-6-sulfo-D-fructose 1-phosphate <=> Glycerone phosphate + (2S)-3-Sulfolactaldehyde (R10760, EC 4.1.2.57). Catalysed by sulfofructosephosphate aldolase: AL515_02030.
4. (2S)-3-Sulfolactaldehyde <=> (2S)-2,3-Dihydroxypropane-1-sulfonate. (2S)-2,3-Dihydroxypropane-1-sulfonate + NAD+ <=> (2S)-3-Sulfolactaldehyde + NADH + H+ (R10719, EC 1.1.1.373). Catalysed by 4-hydroxybutyrate dehydrogenase / sulfolactaldehyde 3-reductase: AL515_02035.

## GDP-Man biosynthesis, Fru-6P => GDP-Man (module M01000, complete in this genome)
1. D-Fructose 6-phosphate <=> D-Mannose 6-phosphate. D-Mannose 6-phosphate <=> D-Fructose 6-phosphate (R00772, EC 5.3.1.8). Catalysed by mannose-6-phosphate isomerase: AL515_11695.
2. D-Mannose 6-phosphate <=> D-Mannose 1-phosphate (R01818, EC 5.4.2.8). Catalysed by phosphomannomutase: AL515_09780.
3. D-Mannose 1-phosphate <=> GDP-mannose. GTP + D-Mannose 1-phosphate <=> Diphosphate + GDP-mannose (R00885, EC 2.7.7.13). Catalysed by mannose-1-phosphate guanylyltransferase: AL515_09740, AL515_09775.

## GDP-6-deoxy-Tal biosynthesis, GDP-Man => GDP-6-deoxy-Tal (module M01019, complete in this genome)
1. GDP-mannose <=> GDP-4-dehydro-6-deoxy-D-mannose. GDP-mannose <=> GDP-4-dehydro-6-deoxy-D-mannose + H2O (R00888, EC 4.2.1.47). Catalysed by GDPmannose 4,6-dehydratase: gmd (AL515_09720), gmd (AL515_09810).
2. GDP-4-dehydro-6-deoxy-D-mannose <=> GDP-6-deoxy-D-talose. GDP-6-deoxy-D-talose + NAD+ <=> GDP-4-dehydro-6-deoxy-D-mannose + NADH + H+ (R03396, EC 1.1.1.135). Catalysed by GDP-6-deoxy-D-talose 4-dehydrogenase: AL515_09815. Alternatively: GDP-6-deoxy-D-talose + NADP+ <=> GDP-4-dehydro-6-deoxy-D-mannose + NADPH + H+ (R03398, EC 1.1.1.135). Catalysed by GDP-6-deoxy-D-talose 4-dehydrogenase: AL515_09815.

## Cysteine biosynthesis, serine => cysteine (module M00021, complete in this genome)
1. L-Serine <=> O-Acetyl-L-serine. L-Serine + Acetyl-CoA <=> O-Acetyl-L-serine + CoA (R00586, EC 2.3.1.30). Catalysed by serine O-acetyltransferase: AL515_00575.
2. O-Acetyl-L-serine + Hydrogen sulfide <=> L-Cysteine. O-Acetyl-L-serine + Hydrogen sulfide <=> L-Cysteine + Acetate (R00897, EC 2.5.1.47). Catalysed by cysteine synthase: AL515_06945, cysK (AL515_16615).

## C10-C20 isoprenoid biosynthesis, bacteria (module M00364, complete in this genome)
1. Dimethylallyl diphosphate + Isopentenyl diphosphate <=> Geranyl diphosphate. Dimethylallyl diphosphate + Isopentenyl diphosphate <=> Diphosphate + Geranyl diphosphate (R01658, EC 2.5.1.1). Catalysed by farnesyl diphosphate synthase: AL515_06800.
2. Geranyl diphosphate + Isopentenyl diphosphate <=> trans,trans-Farnesyl diphosphate. Geranyl diphosphate + Isopentenyl diphosphate <=> Diphosphate + trans,trans-Farnesyl diphosphate (R02003, EC 2.5.1.10). Catalysed by farnesyl diphosphate synthase: AL515_06800.
3. trans,trans-Farnesyl diphosphate + Isopentenyl diphosphate <=> Geranylgeranyl diphosphate. Reaction R02061. No gene is listed for this step.

## Polyamine biosynthesis, arginine => ornithine => putrescine (module M00134, complete in this genome)
1. L-Arginine <=> L-Ornithine. L-Arginine + H2O <=> L-Ornithine + Urea (R00551, EC 3.5.3.1). Catalysed by arginase: AL515_13000.
2. L-Ornithine <=> Putrescine. L-Ornithine <=> Putrescine + CO2 (R00670, EC 4.1.1.17). Catalysed by ornithine decarboxylase: AL515_19375.

## Glutathione biosynthesis, glutamate => glutathione (module M00118, complete in this genome)
1. L-Glutamate <=> gamma-L-Glutamyl-L-cysteine. ATP + L-Glutamate + L-Cysteine <=> ADP + Orthophosphate + gamma-L-Glutamyl-L-cysteine (R00894, EC 6.3.2.2). Catalysed by glutamate---cysteine ligase: gshA (AL515_18070); glutamate---cysteine ligase / carboxylate-amine ligase: AL515_07515.
2. gamma-L-Glutamyl-L-cysteine <=> Glutathione. ATP + gamma-L-Glutamyl-L-cysteine + Glycine <=> ADP + Orthophosphate + Glutathione (R00497, EC 6.3.2.3). Catalysed by glutathione synthase: AL515_19275.

## Phosphate acetyltransferase-acetate kinase pathway, acetyl-CoA => acetate (module M00579, complete in this genome)
1. Acetyl-CoA <=> Acetyl phosphate. Acetyl-CoA + Orthophosphate <=> CoA + Acetyl phosphate (R00230, EC 2.3.1.8). Catalysed by phosphotransacetylase: pta (AL515_16775); phosphate acetyltransferase: AL515_15930.
2. Acetyl phosphate <=> Acetate. ATP + Acetate <=> ADP + Acetyl phosphate (R00315, EC 2.7.2.1). Catalysed by acetate kinase: AL515_15925.

## Glycogen degradation, glycogen => glucose-6P (module M00855, complete in this genome)
1. Starch <=> D-Glucose 1-phosphate. Starch + Orthophosphate <=> Amylose + D-Glucose 1-phosphate (R02111, EC 2.4.1.1). Catalysed by glycogen phosphorylase: AL515_21760, AL515_21790; 4-alpha-glucanotransferase: AL515_21755; glycogen debranching enzyme: AL515_21805.
2. D-Glucose 1-phosphate <=> D-Glucose 6-phosphate (R08639, EC 5.4.2.2). Catalysed by phosphoglucomutase: AL515_08055.

## Proline degradation, proline => glutamate (module M00970, complete in this genome)
1. L-Proline <=> (S)-1-Pyrroline-5-carboxylate. L-Proline + Quinone <=> (S)-1-Pyrroline-5-carboxylate + Hydroquinone (R01253, EC 1.5.5.2). Catalysed by RHH-type transcriptional regulator, proline utilization regulon repressor / proline dehydrogenase / delta 1-pyrroline-5-carboxylate dehydrogenase: putA (AL515_09460).
2. (S)-1-Pyrroline-5-carboxylate <=> L-Glutamate 5-semialdehyde. L-Glutamate 5-semialdehyde <=> (S)-1-Pyrroline-5-carboxylate + H2O (R03314). Non-enzymatic.
3. L-Glutamate 5-semialdehyde <=> L-Glutamate. L-Glutamate 5-semialdehyde + NADP+ + H2O <=> L-Glutamate + NADPH + H+ (R13148, EC 1.2.1.88). Catalysed by RHH-type transcriptional regulator, proline utilization regulon repressor / proline dehydrogenase / delta 1-pyrroline-5-carboxylate dehydrogenase: putA.

## UDP-ManNAcA biosynthesis, UDP-GlcNAc => UDP-ManNAcA (module M01014, complete in this genome)
1. UDP-N-acetyl-alpha-D-glucosamine <=> UDP-N-acetyl-D-mannosamine (R00420, EC 5.1.3.14). Catalysed by UDP-N-acetylglucosamine 2-epimerase (non-hydrolysing): AL515_01600.
2. UDP-N-acetyl-D-mannosamine <=> UDP-N-acetyl-D-mannosaminouronate. UDP-N-acetyl-D-mannosamine + 2 NAD+ + H2O <=> UDP-N-acetyl-D-mannosaminouronate + 2 NADH + 2 H+ (R03317, EC 1.1.1.336). Catalysed by UDP-N-acetyl-D-mannosaminuronic acid dehydrogenase: AL515_01605.

## Cobalamin biosynthesis, anaerobic, uroporphyrinogen III => sirohydrochlorin => cobyrinate a,c-diamide (module M00924, partly present)
1. Uroporphyrinogen III <=> Precorrin 2. Reaction R03194 (cobA, AL515_01680), as in step 6 of module M00846.
2. Precorrin 2 <=> Sirohydrochlorin. Reaction R03947 (cobA), as in step 7 of module M00846.
3. Sirohydrochlorin <=> Cobalt-sirohydrochlorin. Sirohydrochlorin + Cobalt ion <=> Cobalt-sirohydrochlorin + 2 H+ (R05807, EC 4.99.1.3). Catalysed by sirohydrochlorin cobaltochelatase: AL515_10125.
4. Cobalt-sirohydrochlorin <=> Cobalt-factor III. Cobalt-sirohydrochlorin + S-Adenosyl-L-methionine <=> Cobalt-factor III + S-Adenosyl-L-homocysteine (R05808, EC 2.1.1.151). Catalysed by precorrin-2/cobalt-factor-2 C20-methyltransferase: AL515_10130.
5. Cobalt-factor III <=> Cobalt-precorrin 4. S-Adenosyl-L-methionine + Cobalt-factor III + Reduced acceptor <=> S-Adenosyl-L-homocysteine + Cobalt-precorrin 4 + Acceptor (R11580, EC 2.1.1.272). Catalysed by precorrin-3B C17-methyltransferase / cobalt-factor III methyltransferase: cobJ (AL515_10115).
6. Cobalt-precorrin 4 <=> Cobalt-precorrin 5A. Cobalt-precorrin 4 + S-Adenosyl-L-methionine <=> Cobalt-precorrin 5A + S-Adenosyl-L-homocysteine (R05810, EC 2.1.1.271). Catalysed by precorrin-4/cobalt-precorrin-4 C11-methyltransferase: cbiF (AL515_10105).
7. Cobalt-precorrin 5A <=> Cobalt-precorrin 5B. Cobalt-precorrin 5A + H2O <=> Cobalt-precorrin 5B + Acetaldehyde (R07772, EC 3.7.1.12). Catalysed by cobalt-precorrin 5A hydrolase: cbiG (AL515_10110).
8. Cobalt-precorrin 5B <=> Cobalt-precorrin 6. Cobalt-precorrin 5B + S-Adenosyl-L-methionine <=> Cobalt-precorrin 6 + S-Adenosyl-L-homocysteine (R07773, EC 2.1.1.195). Catalysed by cobalt-precorrin-5B (C1)-methyltransferase: cbiD (AL515_10090).
9. Cobalt-precorrin 6 <=> Cobalt-dihydro-precorrin 6. Cobalt-precorrin 6 + NADH + H+ <=> Cobalt-dihydro-precorrin 6 + NAD+ (R05812, EC 1.3.1.106). Catalysed by precorrin-6A/cobalt-precorrin-6A reductase: AL515_10120.
10. Cobalt-dihydro-precorrin 6 <=> Cobalt-precorrin 7. Cobalt-dihydro-precorrin 6 + S-Adenosyl-L-methionine <=> Cobalt-precorrin 7 + S-Adenosyl-L-homocysteine + CO2 (R07774, EC 2.1.1.196). Catalysed by cobalt-precorrin-6B (C15)-methyltransferase: AL515_10100.
11. Cobalt-precorrin 7 <=> Cobalt-precorrin 8. Cobalt-precorrin 7 + S-Adenosyl-L-methionine <=> Cobalt-precorrin 8 + S-Adenosyl-L-homocysteine (R07775, EC 2.1.1.289). Catalysed by cobalt-precorrin-7 (C5)-methyltransferase: AL515_10095.
12. Cobalt-precorrin 8 <=> Cobyrinate (R05814, EC 5.4.99.60). Catalysed by precorrin-8X/cobalt-precorrin-8 methylmutase: AL515_10085.
13. Cobyrinate <=> Cob(II)yrinate a,c diamide. Cobyrinate + 2 L-Glutamine + 2 ATP + 2 H2O <=> Cob(II)yrinate a,c diamide + 2 L-Glutamate + 2 ADP + 2 Orthophosphate (R05815, EC 6.3.5.11). Catalysed by cobyrinic acid a,c-diamide synthase: AL515_10075.

## Reductive pentose phosphate cycle (Calvin cycle) (module M00165, partly present)
1. CO2 + D-Ribulose 1,5-bisphosphate <=> 3-Phospho-D-glycerate. Reaction R00024. No gene is listed for this step.
2. 3-Phospho-D-glycerate <=> 3-Phospho-D-glyceroyl phosphate. Reaction R01512 (AL515_19190), as in step 7 of module M00001.
3. 3-Phospho-D-glyceroyl phosphate <=> D-Glyceraldehyde 3-phosphate. Reaction R01061 (AL515_10570, gap), as in step 6 of module M00001.
4. D-Glyceraldehyde 3-phosphate <=> Glycerone phosphate. Reaction R01015 (AL515_02250), as in step 5 of module M00001.
5. D-Glyceraldehyde 3-phosphate + Glycerone phosphate <=> D-Fructose 1,6-bisphosphate. Reaction R01068 (AL515_00920, AL515_00925, AL515_03150, AL515_19185, AL515_14980), as in step 4 of module M00001.
6. D-Fructose 1,6-bisphosphate <=> D-Fructose 6-phosphate. Reaction R00762 (glpX, AL515_04020), as in step 8 of module M00003.
7. D-Fructose 6-phosphate + D-Glyceraldehyde 3-phosphate <=> D-Erythrose 4-phosphate + D-Xylulose 5-phosphate. Reaction R01067 (AL515_07535, AL515_07540, tkt), as in step 8 of module M00004.
8. D-Erythrose 4-phosphate + Glycerone phosphate <=> Sedoheptulose 1,7-bisphosphate. Sedoheptulose 1,7-bisphosphate <=> Glycerone phosphate + D-Erythrose 4-phosphate (R01829, EC 4.1.2.13). Catalysed by fructose-bisphosphate aldolase, class II: AL515_00920, AL515_00925, AL515_03150, AL515_19185; fructose-bisphosphate aldolase, class I: AL515_14980.
9. From the product of step 7: D-Erythrose 4-phosphate + D-Fructose 6-phosphate <=> Sedoheptulose 7-phosphate + D-Glyceraldehyde 3-phosphate. Reaction R08575 (tal), as in step 7 of module M00004.
10. From the product of step 8: Sedoheptulose 1,7-bisphosphate <=> Sedoheptulose 7-phosphate. Reaction R01845. No gene is listed for this step.
11. Sedoheptulose 7-phosphate + D-Glyceraldehyde 3-phosphate <=> D-Ribose 5-phosphate + D-Xylulose 5-phosphate. Reaction R01641 (AL515_07535, AL515_07540, tkt), as in step 6 of module M00004.
12. D-Ribose 5-phosphate <=> D-Ribulose 5-phosphate. Reaction R01056 (AL515_19110), as in step 5 of module M00004.
13. From the product of step 11: D-Xylulose 5-phosphate <=> D-Ribulose 5-phosphate. Reaction R01529 (AL515_21610), as in step 4 of module M00004.
14. D-Ribulose 5-phosphate <=> D-Ribulose 1,5-bisphosphate. ATP + D-Ribulose 5-phosphate <=> ADP + D-Ribulose 1,5-bisphosphate (R01523, EC 2.7.1.19). Catalysed by phosphoribulokinase: AL515_21535.

## Reductive citrate cycle (Arnon-Buchanan cycle) (module M00173, partly present)
1. Acetyl-CoA <=> Pyruvate. Reaction R01196 (nifJ), as in the alternative to steps 1-3 of module M00307. Alternatively: Reaction R10866 (nifJ), as in the alternative to steps 1-3 of module M00307.
2. Pyruvate <=> Phosphoenolpyruvate. ATP + Pyruvate + H2O <=> AMP + Phosphoenolpyruvate + Orthophosphate (R00199, EC 2.7.9.2). Catalysed by pyruvate, water dikinase: AL515_10950.
3. Phosphoenolpyruvate <=> Oxaloacetate. Orthophosphate + Oxaloacetate <=> H2O + Phosphoenolpyruvate + CO2 (R00345, EC 4.1.1.31). Catalysed by phosphoenolpyruvate carboxylase: AL515_02410.
4. Oxaloacetate <=> (S)-Malate. Reaction R00342 (AL515_20985), as in step 10 of module M00009.
5. (S)-Malate <=> Fumarate. Reaction R01082 (AL515_11140, AL515_03375, AL515_08225, AL515_11700, fumC), as in step 9 of module M00009.
6. Fumarate <=> Succinate. Reaction R02164 (AL515_08175, sdhB, AL515_08165, AL515_08170, AL515_03670, AL515_03665, AL515_03660, AL515_03655), as in step 8 of module M00009.
7. Succinate <=> Succinyl-CoA. Reaction R00405 (AL515_08200, AL515_08195), as in step 7 of module M00009.
8. Succinyl-CoA <=> 2-Oxoglutarate. Reaction R01197. No gene is listed for this step.
9. 2-Oxoglutarate <=> Isocitrate. Reaction R00267 (AL515_10395), as in step 3 of module M00009.
10. Isocitrate <=> cis-Aconitate. Reaction R01900 (acnA, acnB), as in step 2 of module M00009.
11. cis-Aconitate <=> Citrate. Reaction R01325 (acnA, acnB), as in step 2 of module M00009.
12. Citrate <=> (3S)-Citryl-CoA. Reaction R01322. No gene is listed for this step.
13. (3S)-Citryl-CoA <=> Oxaloacetate + Acetyl-CoA. Reaction R00354. No gene is listed for this step.

## Methylaspartate cycle (module M00740, partly present)
1. Oxaloacetate + Acetyl-CoA <=> Citrate. Reaction R00351 (gltA, AL515_06360), as in step 1 of module M00009.
2. Citrate <=> cis-Aconitate. Reaction R01325 (acnA, acnB), as in step 2 of module M00009.
3. cis-Aconitate <=> Isocitrate. Reaction R01900 (acnA, acnB), as in step 2 of module M00009.
4. Isocitrate <=> Oxalosuccinate. Reaction R01899 (AL515_10395), as in step 3 of module M00009.
5. Oxalosuccinate <=> 2-Oxoglutarate. Reaction R00268 (AL515_10395), as in step 3 of module M00009.
